Pseudomonas putida KT2440 (brsynth/rptools): metacyc:TCA cycle II (plants and fungi)
Organism: Pseudomonas putida KT2440
6 reactions and 12 genes.

1. R29CE564, EC 1.1.1.299, 1.1.1.37
   H(+) + NADH + oxaloacetate <-> NAD(+) + (S)-malate  (cytoplasm)
   Genes: MDH_PSEPK

2. R4AB610A3, EC 1.2.1.52, 1.2.4.2, 1.8.1.4, 2.3.1.61
   CoA + 2-oxoglutarate + NAD(+) -> NADH + CO2 + succinyl-CoA  (cytoplasm)
   Genes: Q88FA9_PSEPK and Q88FB0_PSEPK and Q88FB1_PSEPK

3. RA3DDFF9E, EC 6.2.1.5
   CoA + succinate + ATP <-> ADP + phosphate + succinyl-CoA  (cytoplasm)
   Genes: Q88FB3_PSEPK and SUCC_PSEPK

4. RED78552D, EC 4.2.1.2
   H2O + fumarate <-> (S)-malate  (cytoplasm)
   Genes: FUMC_PSEPK or Q88PA6_PSEPK or Q88PF3_PSEPK

5. RFA5C4F15, EC 2.3.3.1, 2.3.3.16, 2.3.3.3
   H2O + acetyl-CoA + oxaloacetate -> H(+) + CoA + citrate  (cytoplasm)
   Genes: Q88FA4_PSEPK

6. RCB2584A5, EC 4.2.1.3
   citrate <-> H2O + cis-aconitate  (cytoplasm)
   Genes: Q88KF1_PSEPK or Q88L24_PSEPK